One subsystem of SRR9222496.asm1 (Gibbons-Lab/2021_microbiome_course_data), a genome-scale metabolic model of an organism or community that the file does not name: 27 reactions and 16 genes.
The model file names no subsystems; reactions are grouped by the subsystem or pathway that their identifiers have in BiGG, VMH, KEGG or MetaCyc, so a group may be only a fragment of its pathway.

- D-Alanyl-D-alanine + H2O => 2 D-Alanine in the cytosol. D-alanine-D-alanine dipeptidase (EC 3.4.13.22), encoded by k141_173_171.
- L-alanine-L-glutamate + H2O => L-Alanine + L-Glutamate in the cytosol. L-alanyl-gamma-L-glutamate peptidase (EC 3.4.13.18), encoded by k141_173_133.
- H2O + Three disacharide linked murein units (tetrapeptide crosslinked tetrapeptide (A2pm->D-ala) & tetrapeptide corsslinked tetrapeptide (A2pm->D-ala)) (middle of chain) => Three disacharide linked murein units (tetrapeptide crosslinked tetrapeptide (A2pm->D-ala), one uncrosslinked tetrapaptide) (middle of chain) in the periplasm. Murein D,D-endopeptidase (murein4px4px4p) (periplasm), no gene assigned.
- Three disacharide linked murein units (tetrapeptide crosslinked tetrapeptide (A2pm->D-ala), one uncrosslinked tetrapaptide) (middle of chain) => N-Acetyl-D-glucosamine(anhydrous)N-Acetylmuramyl-tetrapeptide + Two disacharide linked murein units, tetrapeptide corsslinked tetrapeptide (A2pm->D-ala) (middle of chain) in the periplasm. Murein lytic transglycosylase (murein4px4p4p) (periplasm), encoded by k141_152_47.
- N-Acetyl-D-glucosamine(anhydrous)N-Acetylmuramyl-tetrapeptide + H2O => L-alanine-D-glutamate-meso-2,6-diaminoheptanedioate-D-alanine + N-Acetyl-D-glucosamine(anhydrous)N-Acetylmuramic acid in the periplasm. N-Acetyl-D-glucosamine(anhydrous)N-Acetylmuramyl-tetrapeptide amidase (periplasm), encoded by k141_63_66 or k141_89_7 or k141_91_66.
- L-alanine-D-glutamate-meso-2,6-diaminoheptanedioate-D-alanine [periplasm] + ATP [cytosol] + H2O [cytosol] => L-alanine-D-glutamate-meso-2,6-diaminoheptanedioate-D-alanine [cytosol] + ADP [cytosol] + H+ [cytosol] + Phosphate [cytosol]. Tetrapeptide (LalaDgluMdapDala) transport via ABC system (periplasm), encoded by k141_35_6 or (k141_89_33 and k141_89_34 and k141_89_35 and k141_89_36) or (k141_89_33 and k141_89_34 and k141_89_35 and k141_89_36 and k141_89_37).
- L-alanine-D-glutamate-meso-2,6-diaminoheptanedioate-D-alanine + ATP + UDP-N-acetylmuramate => ADP + H+ + Phosphate + UDP-N-acetylmuramoyl-L-alanyl-D-gamma-glutamyl-meso-2,6-diaminopimelate-D-alanine in the cytosol. UDP-N-acetylmuramate:L-alanyl-gamma-D-glutamyl-meso-diaminopimelate-D-alanine ligase, encoded by k141_145_103.
- H2O + UDP-N-acetylmuramoyl-L-alanyl-D-gamma-glutamyl-meso-2,6-diaminopimelate-D-alanine => D-Alanine + UDP-N-acetylmuramoyl-L-alanyl-D-gamma-glutamyl-meso-2,6-diaminopimelate in the cytosol. UDP-N-acetylmuramoyl-L-alanyl-D-gamma-glutamyl-meso-2,6-diaminopimelate-D-alanine L,D-carboxypeptidase, no gene assigned.
- N-Acetyl-D-glucosamine(anhydrous)N-Acetylmuramyl-tetrapeptide [periplasm] + H+ [periplasm] => N-Acetyl-D-glucosamine(anhydrous)N-Acetylmuramyl-tetrapeptide [cytosol] + H+ [cytosol]. GlcNAc-anhMurNAc tetrapeptide transport in via proton symport (periplasm), no gene assigned.
- N-Acetyl-D-glucosamine(anhydrous)N-Acetylmuramyl-tetrapeptide + H2O => L-alanine-D-glutamate-meso-2,6-diaminoheptanedioate-D-alanine + N-Acetyl-D-glucosamine(anhydrous)N-Acetylmuramic acid in the cytosol. N-Acetyl-D-glucosamine(anhydrous)N-Acetylmuramyl-tetrapeptide amidase, encoded by k141_89_7.
- N-Acetyl-D-glucosamine(anhydrous)N-Acetylmuramic acid + H2O => N-Acetyl-D-glucosamine + 1,6-anhydrous-N-Acetylmuramate in the cytosol. N-Acetyl-D-glucosamine(anhydrous)N-Acetylmuramyl beta -1,4-N-acetylglucosaminidase, encoded by k141_160_45.
- N-Acetyl-D-glucosamine + ATP => N-Acetyl-D-glucosamine 6-phosphate + ADP + H+ in the cytosol. N-acetylglucosamine kinase (EC 2.7.1.59), encoded by k141_93_51 or k141_96_18.
- 1,6-anhydrous-N-Acetylmuramate + ATP + H2O => N-acetylmuramate 6-phosphate + ADP + H+ in the cytosol. 1,6-anhydrous-N-Acetylmuramate kinase, no gene assigned.
- N-Acetyl-D-glucosamine(anhydrous)N-Acetylmuramyl-tetrapeptide + H2O => N-Acetyl-D-glucosamine + 1,6-anhydrous-N-Acetylmuramyl-tetrapeptide in the cytosol. N-Acetyl-D-glucosamine(anhydrous)N-Acetylmuramyl-tetrapeptide beta -1,4-N-acetylglucosaminidase, encoded by k141_160_45.
- 1,6-anhydrous-N-Acetylmuramyl-tetrapeptide + H2O => L-alanine-D-glutamate-meso-2,6-diaminoheptanedioate-D-alanine + 1,6-anhydrous-N-Acetylmuramate in the cytosol. Anhydrous-N-Acetylmuramyl-tetrapeptide amidase, encoded by k141_89_7.
- H2O + Two disacharide linked murein units, tetrapeptide corsslinked tetrapeptide (A2pm->D-ala) (middle of chain) => Two linked disacharide tetrapeptide murein units (uncrosslinked, middle of chain) in the periplasm. Murein D,D-endopeptidase (murein4px4p) (periplasm), no gene assigned.
- Two linked disacharide tetrapeptide murein units (uncrosslinked, middle of chain) => 2 N-Acetyl-D-glucosamine(anhydrous)N-Acetylmuramyl-tetrapeptide in the periplasm. Murein lytic transglycosylase (murein4p4p) (periplasm), encoded by k141_152_47.
- H2O + Two disacharide linked murein units, pentapeptide corsslinked tripeptide (A2pm->A2pm) (middle of chain) => Two linked disacharide pentapeptide and tripeptide murein units (uncrosslinked, middle of chain) in the periplasm. Murein L,D-endopeptidase (murein5px3p) (periplasm), no gene assigned.
- Two linked disacharide tetrapeptide and tripeptide murein units (uncrosslinked, middle of chain) => N-Acetyl-D-glucosamine(anhydrous)N-Acetylmuramyl-tripeptide + N-Acetyl-D-glucosamine(anhydrous)N-Acetylmuramyl-tetrapeptide in the periplasm. Murein lytic transglycosylase (murein4p3p) (periplasm), encoded by k141_152_47.
- N-Acetyl-D-glucosamine(anhydrous)N-Acetylmuramyl-tripeptide + H2O => L-alanine-D-glutamate-meso-2,6-diaminoheptanedioate + N-Acetyl-D-glucosamine(anhydrous)N-Acetylmuramic acid in the periplasm. N-Acetyl-D-glucosamine(anhydrous)N-Acetylmuramyl-tripeptide amidase (periplasm), encoded by k141_63_66 or k141_89_7 or k141_91_66.
- L-alanine-D-glutamate-meso-2,6-diaminoheptanedioate [periplasm] + ATP [cytosol] + H2O [cytosol] => L-alanine-D-glutamate-meso-2,6-diaminoheptanedioate [cytosol] + ADP [cytosol] + H+ [cytosol] + Phosphate [cytosol]. Tripeptide (LalaDgluMdap) transport via ABC system (periplasm), encoded by k141_35_6 or (k141_89_33 and k141_89_34 and k141_89_35 and k141_89_36 and k141_89_37).
- L-alanine-D-glutamate-meso-2,6-diaminoheptanedioate + ATP + UDP-N-acetylmuramate => ADP + H+ + Phosphate + UDP-N-acetylmuramoyl-L-alanyl-D-gamma-glutamyl-meso-2,6-diaminopimelate in the cytosol. UDP-N-acetylmuramate:L-alanyl-gamma-D-glutamyl-meso-diaminopimelate ligase, encoded by k141_145_103.
- N-Acetyl-D-glucosamine(anhydrous)N-Acetylmuramyl-tripeptide [periplasm] + H+ [periplasm] => N-Acetyl-D-glucosamine(anhydrous)N-Acetylmuramyl-tripeptide [cytosol] + H+ [cytosol]. GlcNAc-anhMurNAc tripeptide transport in via proton symport (periplasm), no gene assigned.
- N-Acetyl-D-glucosamine(anhydrous)N-Acetylmuramyl-tripeptide + H2O => L-alanine-D-glutamate-meso-2,6-diaminoheptanedioate + N-Acetyl-D-glucosamine(anhydrous)N-Acetylmuramic acid in the cytosol. N-Acetyl-D-glucosamine(anhydrous)N-Acetylmuramyl-tripeptide amidase, encoded by k141_89_7.
- N-Acetyl-D-glucosamine(anhydrous)N-Acetylmuramyl-tripeptide + H2O => N-Acetyl-D-glucosamine + 1,6-anhydrous-N-Acetylmuramyl-tripeptide in the cytosol. N-Acetyl-D-glucosamine(anhydrous)N-Acetylmuramyl-tripeptide beta -1,4-N-acetylglucosaminidase, encoded by k141_160_45.
- 1,6-anhydrous-N-Acetylmuramyl-tripeptide + H2O => L-alanine-D-glutamate-meso-2,6-diaminoheptanedioate + 1,6-anhydrous-N-Acetylmuramate in the cytosol. Anhydrous-N-Acetylmuramyl-tripeptide amidase, encoded by k141_89_7.
- Two linked disacharide tripeptide murein units (uncrosslinked, middle of chain) => 2 N-Acetyl-D-glucosamine(anhydrous)N-Acetylmuramyl-tripeptide in the periplasm. Murein lytic transglycosylase (murein3p3p) (periplasm), encoded by k141_152_47.

Genes: k141_35_6, k141_89_33, k141_89_34, k141_89_35, k141_89_36, k141_89_37, k141_93_51, k141_96_18, k141_89_7, k141_63_66, k141_91_66, k141_160_45, k141_173_171, k141_173_133, k141_152_47, k141_145_103

Subsystem: Murein Recycling